AGORA2 Enterococcus faecium E0333: CoA synthesis
Organism: Enterococcus faecium E0333
9 reactions and 10 genes.

1. acyl-carrier protein synthase (ACPS1), EC 2.7.8.7
   apoprotein + CoA -> acyl carrier protein + H+ + adenosine 3,5-bismonophosphate(4-)  (cytosol)
   Genes: OGG_RS15145

2. 2-dehydropantoate 2-reductase (DPR), EC 1.1.1.169
   2-Dehydropantoate + H+ + NADPH -> NADP+ + (R)-Pantoate  (cytosol)
   Genes: 1138884.3.1262.peg or 1138884.3.1893.peg

3. Pantothenate Kinase (PNTK), EC 2.7.1.33
   ATP + (R)-Pantothenate -> D-4-Phosphopantothenate + ADP + H+  (cytosol)
   Genes: 1138884.3.1673_7.peg

4. Phosphopantothenate-Cysteine Ligase (PPNCL3), EC 6.3.2.-, 6.3.2.5
   D-4-Phosphopantothenate + ATP + L-cysteine -> N-((R)-4-Phosphopantothenoyl)-L-cysteine + AMP + H+ + Diphosphate  (cytosol)
   Genes: OGG_RS12585 or OGG_RS12580

5. Phosphopantothenoylcysteine Decarboxylase (PPCDC), EC 4.1.1.36
   N-((R)-4-Phosphopantothenoyl)-L-cysteine + H+ -> CO2 + Pantetheine 4-phosphate  (cytosol)
   Genes: 1138884.3.1305.peg

6. Phosphopantetheine Adenylyltransferase (Ec 2.7.7.3) (PTPAT)
   ATP + H+ + Pantetheine 4-phosphate -> Dephospho-CoA + Diphosphate  (cytosol)
   Genes: 1138884.3.231_15.peg

7. Dephospho Coenzyme A Kinase (DPCOAK), EC 2.7.1.24
   ATP + Dephospho-CoA -> ADP + CoA + H+  (cytosol)
   Genes: 1138884.3.552_12.peg

8. ATP:Pantothenate 4-Phosphotransferase (r0578), EC 2.7.1.33
   ATP + pantetheine <-> ADP + H+ + Pantetheine 4-phosphate  (cytosol)
   Genes: 1138884.3.1673_7.peg

9. (R)-4-Phosphopantothenate:L-Cysteine Ligase Ec:6.3.2.5 (r0671)
   D-4-Phosphopantothenate + CTP + L-cysteine -> N-((R)-4-Phosphopantothenoyl)-L-cysteine + CMP + H+ + Diphosphate  (cytosol)
   Genes: 1138884.3.1306.peg